Pathway: Metabolic pathways - Bacillus thuringiensis serovar chinensis CT-43 (part 1 of 8)
KEGG pathway btc01100
Organism: Bacillus thuringiensis serovar chinensis CT-43 (Prokaryotes > Bacteria > Bacilli > Bacillus)
Derived from the reference map by orthology, which does not show that the pathway is active here.
Class: Pathway map

Fatty acid biosynthesis, elongation (module M00083, complete in this genome)
(1) Acetyl-[acyl-carrier protein] + Malonyl-[acyl-carrier protein] <=> Acetoacetyl-[acp]. Acetyl-[acyl-carrier protein] + Malonyl-[acyl-carrier protein] <=> Acetoacetyl-[acp] + CO2 + Acyl-carrier protein (R04355, EC 2.3.1.179). Catalysed by 3-oxoacyl-[acyl-carrier-protein] synthase II: fabF (CT43_CH1111).
(2) Acetoacetyl-[acp] <=> (3R)-3-Hydroxybutanoyl-[acyl-carrier protein]. (3R)-3-Hydroxybutanoyl-[acyl-carrier protein] + NADP+ <=> Acetoacetyl-[acp] + NADPH + H+ (R04533, EC 1.1.1.100). Catalysed by 3-oxoacyl-[acyl-carrier protein] reductase: CT43_CH1710, CT43_CH3130, CT43_CH3251, fabG (CT43_CH3499), fabG (CT43_CH3728), fabG (CT43_CH3851), fabG (CT43_CH4645).
(3) (3R)-3-Hydroxybutanoyl-[acyl-carrier protein] <=> But-2-enoyl-[acyl-carrier protein]. (3R)-3-Hydroxybutanoyl-[acyl-carrier protein] <=> But-2-enoyl-[acyl-carrier protein] + H2O (R04428, EC 4.2.1.59). Catalysed by 3-hydroxyacyl-[acyl-carrier-protein] dehydratase: CT43_CH2893, fabZ (CT43_CH5318).
(4) But-2-enoyl-[acyl-carrier protein] <=> Butyryl-[acp]. Butyryl-[acp] + NAD+ <=> But-2-enoyl-[acyl-carrier protein] + NADH + H+ (R04429, EC 1.3.1.9). Catalysed by enoyl-[acyl-carrier protein] reductase I: fabI (CT43_CH1154). Alternatively: Butyryl-[acp] + NADP+ <=> But-2-enoyl-[acyl-carrier protein] + NADPH + H+ (R04430, EC 1.3.1.10). Catalysed by enoyl-[acyl-carrier protein] reductase I: fabI.
(5) Butyryl-[acp] + Malonyl-[acyl-carrier protein] <=> 3-Oxohexanoyl-[acp]. Butyryl-[acp] + Malonyl-[acyl-carrier protein] <=> 3-Oxohexanoyl-[acp] + CO2 + Acyl-carrier protein (R04952, EC 2.3.1.179). Catalysed by 3-oxoacyl-[acyl-carrier-protein] synthase II: fabF.
(6) 3-Oxohexanoyl-[acp] <=> (3R)-3-Hydroxyhexanoyl-[acyl-carrier protein]. (3R)-3-Hydroxyhexanoyl-[acyl-carrier protein] + NADP+ <=> 3-Oxohexanoyl-[acp] + NADPH + H+ (R04953, EC 1.1.1.100). Catalysed by 3-oxoacyl-[acyl-carrier protein] reductase: CT43_CH1710, CT43_CH3130, CT43_CH3251, fabG.
(7) (3R)-3-Hydroxyhexanoyl-[acyl-carrier protein] <=> trans-Hex-2-enoyl-[acp]. (3R)-3-Hydroxyhexanoyl-[acyl-carrier protein] <=> trans-Hex-2-enoyl-[acp] + H2O (R04954, EC 4.2.1.59). Catalysed by 3-hydroxyacyl-[acyl-carrier-protein] dehydratase: CT43_CH2893, fabZ.
(8) trans-Hex-2-enoyl-[acp] <=> Hexanoyl-[acp]. Hexanoyl-[acp] + NAD+ <=> trans-Hex-2-enoyl-[acp] + NADH + H+ (R04955, EC 1.3.1.9). Catalysed by enoyl-[acyl-carrier protein] reductase I: fabI. Alternatively: Hexanoyl-[acp] + NADP+ <=> trans-Hex-2-enoyl-[acp] + NADPH + H+ (R04956, EC 1.3.1.10). Catalysed by enoyl-[acyl-carrier protein] reductase I: fabI.
(9) Hexanoyl-[acp] + Malonyl-[acyl-carrier protein] <=> 3-Oxooctanoyl-[acp]. Hexanoyl-[acp] + Malonyl-[acyl-carrier protein] <=> 3-Oxooctanoyl-[acp] + CO2 + Acyl-carrier protein (R04957, EC 2.3.1.179). Catalysed by 3-oxoacyl-[acyl-carrier-protein] synthase II: fabF.
(10) 3-Oxooctanoyl-[acp] <=> (3R)-3-Hydroxyoctanoyl-[acyl-carrier protein]. (3R)-3-Hydroxyoctanoyl-[acyl-carrier protein] + NADP+ <=> 3-Oxooctanoyl-[acp] + NADPH + H+ (R04536, EC 1.1.1.100). Catalysed by 3-oxoacyl-[acyl-carrier protein] reductase: CT43_CH1710, CT43_CH3130, CT43_CH3251, fabG.
(11) (3R)-3-Hydroxyoctanoyl-[acyl-carrier protein] <=> trans-Oct-2-enoyl-[acp]. (3R)-3-Hydroxyoctanoyl-[acyl-carrier protein] <=> trans-Oct-2-enoyl-[acp] + H2O (R04537, EC 4.2.1.59). Catalysed by 3-hydroxyacyl-[acyl-carrier-protein] dehydratase: CT43_CH2893, fabZ.
(12) trans-Oct-2-enoyl-[acp] <=> Octanoyl-[acp]. Octanoyl-[acp] + NAD+ <=> trans-Oct-2-enoyl-[acp] + NADH + H+ (R04958, EC 1.3.1.9). Catalysed by enoyl-[acyl-carrier protein] reductase I: fabI. Alternatively: Octanoyl-[acp] + NADP+ <=> trans-Oct-2-enoyl-[acp] + NADPH + H+ (R04959, EC 1.3.1.10). Catalysed by enoyl-[acyl-carrier protein] reductase I: fabI.
(13) Octanoyl-[acp] + Malonyl-[acyl-carrier protein] <=> 3-Oxodecanoyl-[acp]. Octanoyl-[acp] + Malonyl-[acyl-carrier protein] <=> 3-Oxodecanoyl-[acp] + CO2 + Acyl-carrier protein (R04960, EC 2.3.1.179). Catalysed by 3-oxoacyl-[acyl-carrier-protein] synthase II: fabF.
(14) 3-Oxodecanoyl-[acp] <=> (3R)-3-Hydroxydecanoyl-[acyl-carrier protein]. (3R)-3-Hydroxydecanoyl-[acyl-carrier protein] + NADP+ <=> 3-Oxodecanoyl-[acp] + NADPH (R04534, EC 1.1.1.100). Catalysed by 3-oxoacyl-[acyl-carrier protein] reductase: CT43_CH1710, CT43_CH3130, CT43_CH3251, fabG.
(15) (3R)-3-Hydroxydecanoyl-[acyl-carrier protein] <=> trans-Dec-2-enoyl-[acp]. (3R)-3-Hydroxydecanoyl-[acyl-carrier protein] <=> trans-Dec-2-enoyl-[acp] + H2O (R04535, EC 4.2.1.59). Catalysed by 3-hydroxyacyl-[acyl-carrier-protein] dehydratase: CT43_CH2893, fabZ.
(16) trans-Dec-2-enoyl-[acp] <=> Decanoyl-[acp]. Decanoyl-[acp] + NAD+ <=> trans-Dec-2-enoyl-[acp] + NADH + H+ (R04961, EC 1.3.1.9). Catalysed by enoyl-[acyl-carrier protein] reductase I: fabI. Alternatively: Decanoyl-[acp] + NADP+ <=> trans-Dec-2-enoyl-[acp] + NADPH + H+ (R04962, EC 1.3.1.10). Catalysed by enoyl-[acyl-carrier protein] reductase I: fabI.
(17) Decanoyl-[acp] + Malonyl-[acyl-carrier protein] <=> 3-Oxododecanoyl-[acp]. Decanoyl-[acp] + Malonyl-[acyl-carrier protein] <=> 3-Oxododecanoyl-[acp] + CO2 + Acyl-carrier protein (R04963, EC 2.3.1.179). Catalysed by 3-oxoacyl-[acyl-carrier-protein] synthase II: fabF.
(18) 3-Oxododecanoyl-[acp] <=> (3R)-3-Hydroxydodecanoyl-[acyl-carrier protein]. (3R)-3-Hydroxydodecanoyl-[acyl-carrier protein] + NADP+ <=> 3-Oxododecanoyl-[acp] + NADPH + H+ (R04964, EC 1.1.1.100). Catalysed by 3-oxoacyl-[acyl-carrier protein] reductase: CT43_CH1710, CT43_CH3130, CT43_CH3251, fabG.
(19) (3R)-3-Hydroxydodecanoyl-[acyl-carrier protein] <=> trans-Dodec-2-enoyl-[acp]. (3R)-3-Hydroxydodecanoyl-[acyl-carrier protein] <=> trans-Dodec-2-enoyl-[acp] + H2O (R04965, EC 4.2.1.59). Catalysed by 3-hydroxyacyl-[acyl-carrier-protein] dehydratase: CT43_CH2893, fabZ.
(20) trans-Dodec-2-enoyl-[acp] <=> Dodecanoyl-[acyl-carrier protein]. Dodecanoyl-[acyl-carrier protein] + NAD+ <=> trans-Dodec-2-enoyl-[acp] + NADH + H+ (R04724, EC 1.3.1.9). Catalysed by enoyl-[acyl-carrier protein] reductase I: fabI. Alternatively: Dodecanoyl-[acyl-carrier protein] + NADP+ <=> trans-Dodec-2-enoyl-[acp] + NADPH + H+ (R04725, EC 1.3.1.10). Catalysed by enoyl-[acyl-carrier protein] reductase I: fabI.
(21) Dodecanoyl-[acyl-carrier protein] + Malonyl-[acyl-carrier protein] <=> 3-Oxotetradecanoyl-[acp]. Dodecanoyl-[acyl-carrier protein] + Malonyl-[acyl-carrier protein] <=> 3-Oxotetradecanoyl-[acp] + CO2 + Acyl-carrier protein (R04726, EC 2.3.1.179). Catalysed by 3-oxoacyl-[acyl-carrier-protein] synthase II: fabF.
(22) 3-Oxotetradecanoyl-[acp] <=> (3R)-3-Hydroxytetradecanoyl-[acyl-carrier protein]. (3R)-3-Hydroxytetradecanoyl-[acyl-carrier protein] + NADP+ <=> 3-Oxotetradecanoyl-[acp] + NADPH + H+ (R04566, EC 1.1.1.100). Catalysed by 3-oxoacyl-[acyl-carrier protein] reductase: CT43_CH1710, CT43_CH3130, CT43_CH3251, fabG.
(23) (3R)-3-Hydroxytetradecanoyl-[acyl-carrier protein] <=> trans-Tetradec-2-enoyl-[acp]. (3R)-3-Hydroxytetradecanoyl-[acyl-carrier protein] <=> trans-Tetradec-2-enoyl-[acp] + H2O (R04568, EC 4.2.1.59). Catalysed by 3-hydroxyacyl-[acyl-carrier-protein] dehydratase: CT43_CH2893, fabZ.
(24) trans-Tetradec-2-enoyl-[acp] <=> Tetradecanoyl-[acp]. Tetradecanoyl-[acp] + NAD+ <=> trans-Tetradec-2-enoyl-[acp] + NADH + H+ (R04966, EC 1.3.1.9). Catalysed by enoyl-[acyl-carrier protein] reductase I: fabI. Alternatively: Tetradecanoyl-[acp] + NADP+ <=> trans-Tetradec-2-enoyl-[acp] + NADPH + H+ (R04967, EC 1.3.1.10). Catalysed by enoyl-[acyl-carrier protein] reductase I: fabI.
(25) Tetradecanoyl-[acp] + Malonyl-[acyl-carrier protein] <=> 3-Oxohexadecanoyl-[acp]. Tetradecanoyl-[acp] + Malonyl-[acyl-carrier protein] <=> 3-Oxohexadecanoyl-[acp] + CO2 + Acyl-carrier protein (R04968, EC 2.3.1.179). Catalysed by 3-oxoacyl-[acyl-carrier-protein] synthase II: fabF.
(26) 3-Oxohexadecanoyl-[acp] <=> (3R)-3-Hydroxypalmitoyl-[acyl-carrier protein]. (3R)-3-Hydroxypalmitoyl-[acyl-carrier protein] + NADP+ <=> 3-Oxohexadecanoyl-[acp] + NADPH + H+ (R04543, EC 1.1.1.100). Catalysed by 3-oxoacyl-[acyl-carrier protein] reductase: CT43_CH1710, CT43_CH3130, CT43_CH3251, fabG.
(27) (3R)-3-Hydroxypalmitoyl-[acyl-carrier protein] <=> trans-Hexadec-2-enoyl-[acp]. (3R)-3-Hydroxypalmitoyl-[acyl-carrier protein] <=> trans-Hexadec-2-enoyl-[acp] + H2O (R04544, EC 4.2.1.59). Catalysed by 3-hydroxyacyl-[acyl-carrier-protein] dehydratase: CT43_CH2893, fabZ.
(28) trans-Hexadec-2-enoyl-[acp] <=> Hexadecanoyl-[acp]. Hexadecanoyl-[acp] + NAD+ <=> trans-Hexadec-2-enoyl-[acp] + NADH + H+ (R04969, EC 1.3.1.9). Catalysed by enoyl-[acyl-carrier protein] reductase I: fabI. Alternatively: Hexadecanoyl-[acp] + NADP+ <=> trans-Hexadec-2-enoyl-[acp] + NADPH + H+ (R04970, EC 1.3.1.10). Catalysed by enoyl-[acyl-carrier protein] reductase I: fabI.

Citrate cycle (TCA cycle, Krebs cycle) (module M00009, complete in this genome)
(1) Acetyl-CoA + Oxaloacetate <=> Citrate. Citrate + CoA <=> Acetyl-CoA + H2O + Oxaloacetate (R00351, EC 2.3.3.1, 2.3.3.5). Catalysed by citrate synthase: mmgD (CT43_CH2248); 2-methylcitrate synthase: citZ (CT43_CH4614).
(2) Citrate <=> Isocitrate. Citrate <=> cis-Aconitate + H2O (R01325, EC 4.2.1.3). Catalysed by aconitate hydratase A / 2-methylisocitrate dehydratase: acnA (CT43_CH3562). Then: Isocitrate <=> cis-Aconitate + H2O (R01900, EC 4.2.1.3). Catalysed by aconitate hydratase A / 2-methylisocitrate dehydratase: acnA. Alternatively: Citrate <=> Isocitrate (R01324, EC 4.2.1.3). Catalysed by aconitate hydratase A / 2-methylisocitrate dehydratase: acnA.
(3) Isocitrate <=> 2-Oxoglutarate. Isocitrate + NADP+ <=> Oxalosuccinate + NADPH + H+ (R01899, EC 1.1.1.42). Catalysed by isocitrate dehydrogenase: citC (CT43_CH4613). Then: Oxalosuccinate <=> 2-Oxoglutarate + CO2 (R00268, EC 1.1.1.42). Catalysed by isocitrate dehydrogenase: citC. Alternatively: Isocitrate + NADP+ <=> 2-Oxoglutarate + CO2 + NADPH + H+ (R00267, EC 1.1.1.42). Catalysed by isocitrate dehydrogenase: citC.
(4) 2-Oxoglutarate + Enzyme N6-(lipoyl)lysine => [Dihydrolipoyllysine-residue succinyltransferase] S-succinyldihydrolipoyllysine. 2-Oxoglutarate + Thiamin diphosphate <=> 3-Carboxy-1-hydroxypropyl-ThPP + CO2 (R00621, EC 1.2.4.2). Catalysed by 2-oxoglutarate dehydrogenase E1 component: sucA (CT43_CH1192). Then: 3-Carboxy-1-hydroxypropyl-ThPP + Enzyme N6-(lipoyl)lysine <=> [Dihydrolipoyllysine-residue succinyltransferase] S-succinyldihydrolipoyllysine + Thiamin diphosphate (R03316, EC 1.2.4.2). Catalysed by 2-oxoglutarate dehydrogenase E1 component: sucA. Alternatively: 2-Oxoglutarate + Enzyme N6-(lipoyl)lysine <=> [Dihydrolipoyllysine-residue succinyltransferase] S-succinyldihydrolipoyllysine + CO2 (R01700, EC 1.2.4.2). Catalysed by 2-oxoglutarate dehydrogenase E1 component: sucA.
(5) [Dihydrolipoyllysine-residue succinyltransferase] S-succinyldihydrolipoyllysine => Succinyl-CoA + Enzyme N6-(dihydrolipoyl)lysine. Succinyl-CoA + Enzyme N6-(dihydrolipoyl)lysine <=> CoA + [Dihydrolipoyllysine-residue succinyltransferase] S-succinyldihydrolipoyllysine (R02570, EC 2.3.1.61). Catalysed by 2-oxoglutarate dehydrogenase E2 component (dihydrolipoamide succinyltransferase): odhB (CT43_CH1191).
(6) Enzyme N6-(dihydrolipoyl)lysine <=> Enzyme N6-(lipoyl)lysine. Enzyme N6-(dihydrolipoyl)lysine + NAD+ <=> Enzyme N6-(lipoyl)lysine + NADH + H+ (R07618, EC 1.8.1.4). Catalysed by dihydrolipoyl dehydrogenase: acoL (CT43_CH2763), pdhD (CT43_CH3975), bfmbC (CT43_CH4176).
* Alternative to steps 4-5: 2-Oxoglutarate <=> Succinyl-CoA. 2 Reduced ferredoxin + Succinyl-CoA + CO2 + 2 H+ <=> 2 Oxidized ferredoxin + 2-Oxoglutarate + CoA (R01197, EC 1.2.7.11, 1.2.7.3). Catalysed by 2-oxoglutarate/2-oxoacid ferredoxin oxidoreductase subunit alpha: CT43_CH3717; 2-oxoglutarate/2-oxoacid ferredoxin oxidoreductase subunit beta: CT43_CH3716.
(7) Succinyl-CoA <=> Succinate. ATP + Succinate + CoA <=> ADP + Orthophosphate + Succinyl-CoA (R00405, EC 6.2.1.5). Catalysed by succinyl-CoA synthetase alpha subunit: sucD (CT43_CH3835); succinyl-CoA synthetase beta subunit: sucC (CT43_CH3836). Alternatively: Succinyl-CoA + Acetate <=> Acetyl-CoA + Succinate (R10343, EC 2.8.3.18). Catalysed by succinyl-CoA:acetate CoA-transferase: CT43_CH1724.
(8) Succinate <=> Fumarate. Quinone + Succinate <=> Hydroquinone + Fumarate (R02164, EC 1.3.5.1). Catalysed by succinate dehydrogenase flavoprotein subunit: sdhA (CT43_CH4536); succinate dehydrogenase iron-sulfur subunit: sdhB (CT43_CH4535); succinate dehydrogenase cytochrome b subunit: sdhC (CT43_CH4537).
(9) Fumarate <=> (S)-Malate. (S)-Malate <=> Fumarate + H2O (R01082, EC 4.2.1.2). Catalysed by fumarate hydratase, class I: fumA (CT43_CH0410); fumarate hydratase, class II: fumC (CT43_CH1645).
(10) (S)-Malate <=> Oxaloacetate. (S)-Malate + NAD+ <=> Oxaloacetate + NADH + H+ (R00342, EC 1.1.1.37). Catalysed by malate dehydrogenase: mdh (CT43_CH4612). Alternatively: (S)-Malate + Quinone <=> Oxaloacetate + Hydroquinone (R00361, EC 1.1.5.4). Catalysed by malate dehydrogenase (quinone): mqo (CT43_CH2960).

Tetrahydrofolate biosynthesis, GTP => THF (module M00126, complete in this genome)
(1) GTP <=> Formamidopyrimidine nucleoside triphosphate. GTP + H2O <=> Formamidopyrimidine nucleoside triphosphate (R00428, EC 3.5.4.16). Catalysed by GTP cyclohydrolase IA: folE (CT43_CH1438).
(2) Formamidopyrimidine nucleoside triphosphate <=> 2,5-Diaminopyrimidine nucleoside triphosphate. Formamidopyrimidine nucleoside triphosphate + H2O <=> 2,5-Diaminopyrimidine nucleoside triphosphate + Formate (R05046, EC 3.5.4.16). Catalysed by GTP cyclohydrolase IA: folE.
(3) 2,5-Diaminopyrimidine nucleoside triphosphate <=> 2,5-Diamino-6-(5'-triphosphoryl-3',4'-trihydroxy-2'-oxopentyl)-amino-4-oxopyrimidine (R05048, EC 3.5.4.16). Catalysed by GTP cyclohydrolase IA: folE.
(4) 2,5-Diamino-6-(5'-triphosphoryl-3',4'-trihydroxy-2'-oxopentyl)-amino-4-oxopyrimidine <=> 7,8-Dihydroneopterin 3'-triphosphate. 7,8-Dihydroneopterin 3'-triphosphate + H2O <=> 2,5-Diamino-6-(5'-triphosphoryl-3',4'-trihydroxy-2'-oxopentyl)-amino-4-oxopyrimidine (R04639, EC 3.5.4.16). Catalysed by GTP cyclohydrolase IA: folE.
(5) 7,8-Dihydroneopterin 3'-triphosphate <=> Dihydroneopterin phosphate. 7,8-Dihydroneopterin 3'-triphosphate + H2O <=> Dihydroneopterin phosphate + Diphosphate (R04638, EC 3.6.1.67). Catalysed by dihydroneopterin triphosphate diphosphatase: CT43_CH2698.
(6) Dihydroneopterin phosphate <=> 7,8-Dihydroneopterin. Reaction R04621. No gene is listed for this step.
* Alternative to steps 5-6: 7,8-Dihydroneopterin 3'-triphosphate <=> 7,8-Dihydroneopterin. 7,8-Dihydroneopterin 3'-triphosphate + 3 H2O <=> 7,8-Dihydroneopterin + 3 Orthophosphate (R04620, EC 3.1.3.1). Catalysed by alkaline phosphatase: CT43_CH2988, CT43_CH4363.
(7) 7,8-Dihydroneopterin <=> 6-(Hydroxymethyl)-7,8-dihydropterin. 7,8-Dihydroneopterin <=> Glycolaldehyde + 6-(Hydroxymethyl)-7,8-dihydropterin (R03504, EC 4.1.2.25). Catalysed by 7,8-dihydroneopterin aldolase/epimerase/oxygenase: folB (CT43_CH0068).
(8) 6-(Hydroxymethyl)-7,8-dihydropterin <=> 6-Hydroxymethyl-7,8-dihydropterin diphosphate. ATP + 6-(Hydroxymethyl)-7,8-dihydropterin <=> AMP + 6-Hydroxymethyl-7,8-dihydropterin diphosphate (R03503, EC 2.7.6.3). Catalysed by 2-amino-4-hydroxy-6-hydroxymethyldihydropteridine diphosphokinase: folK (CT43_CH0069).
(9) From the product of step 7: 6-(Hydroxymethyl)-7,8-dihydropterin <=> Dihydropteroate. 6-(Hydroxymethyl)-7,8-dihydropterin + 4-Aminobenzoate <=> Dihydropteroate + H2O (R03066, EC 2.5.1.15). Catalysed by dihydropteroate synthase: folP (CT43_CH0067).
(10) From the product of step 8: 6-Hydroxymethyl-7,8-dihydropterin diphosphate <=> Dihydropteroate. 6-Hydroxymethyl-7,8-dihydropterin diphosphate + 4-Aminobenzoate <=> Diphosphate + Dihydropteroate (R03067, EC 2.5.1.15). Catalysed by dihydropteroate synthase: folP.
(11) Dihydropteroate <=> Dihydrofolate. ATP + Dihydropteroate + L-Glutamate <=> ADP + Orthophosphate + Dihydrofolate (R02237, EC 6.3.2.12, 6.3.2.17). Catalysed by dihydrofolate synthase / folylpolyglutamate synthase: folC (CT43_CH4471).
(12) Dihydrofolate <=> Tetrahydrofolate. Tetrahydrofolate + NAD+ <=> Dihydrofolate + NADH + H+ (R00936, EC 1.5.1.3). Catalysed by dihydrofolate reductase: dfrA (CT43_CH2157). Alternatively: Tetrahydrofolate + NADP+ <=> Dihydrofolate + NADPH + H+ (R00939, EC 1.5.1.3). Catalysed by dihydrofolate reductase: dfrA.

Pentose phosphate pathway (Pentose phosphate cycle) (module M00004, complete in this genome)
(1) beta-D-Glucose 6-phosphate <=> D-Glucono-1,5-lactone 6-phosphate. beta-D-Glucose 6-phosphate + NADP+ <=> D-Glucono-1,5-lactone 6-phosphate + NADPH + H+ (R02736, EC 1.1.1.363, 1.1.1.49). Catalysed by glucose-6-phosphate 1-dehydrogenase: zwf (CT43_CH3305). Alternatively: beta-D-Glucose 6-phosphate + NAD+ <=> D-Glucono-1,5-lactone 6-phosphate + NADH + H+ (R10907, EC 1.1.1.363). Catalysed by glucose-6-phosphate 1-dehydrogenase: zwf.
(2) D-Glucono-1,5-lactone 6-phosphate <=> 6-Phospho-D-gluconate. D-Glucono-1,5-lactone 6-phosphate + H2O <=> 6-Phospho-D-gluconate (R02035, EC 3.1.1.31). Catalysed by 6-phosphogluconolactonase: CT43_CH3298.
(3) 6-Phospho-D-gluconate <=> D-Ribulose 5-phosphate. 6-Phospho-D-gluconate + NADP+ <=> D-Ribulose 5-phosphate + CO2 + NADPH + H+ (R01528, EC 1.1.1.44). Catalysed by 6-phosphogluconate dehydrogenase: gnd (CT43_CH2191), CT43_CH3303. Alternatively: 6-Phospho-D-gluconate + NAD+ <=> D-Ribulose 5-phosphate + CO2 + NADH + H+ (R10221, EC 1.1.1.343). Catalysed by 6-phosphogluconate dehydrogenase: gnd, CT43_CH3303.
(4) D-Ribulose 5-phosphate <=> D-Xylulose 5-phosphate (R01529, EC 5.1.3.1). Catalysed by ribulose-phosphate 3-epimerase: rpe (CT43_CH3860).
(5) From the product of step 3: D-Ribulose 5-phosphate <=> D-Ribose 5-phosphate. D-Ribose 5-phosphate <=> D-Ribulose 5-phosphate (R01056, EC 5.3.1.6). Catalysed by ribose 5-phosphate isomerase A: rpiA (CT43_CH2784); ribose 5-phosphate isomerase B: CT43_CH5358.
(6) D-Ribose 5-phosphate + D-Xylulose 5-phosphate <=> Sedoheptulose 7-phosphate + D-Glyceraldehyde 3-phosphate. Sedoheptulose 7-phosphate + D-Glyceraldehyde 3-phosphate <=> D-Ribose 5-phosphate + D-Xylulose 5-phosphate (R01641, EC 2.2.1.1). Catalysed by transketolase: tkt1 (CT43_CH3304), tkt2 (CT43_CH3627).
(7) Sedoheptulose 7-phosphate + D-Glyceraldehyde 3-phosphate <=> D-Erythrose 4-phosphate + D-Fructose 6-phosphate (R08575, EC 2.2.1.2). Catalysed by transaldolase: CT43_CH0594, CT43_CH3302.
(8) D-Erythrose 4-phosphate + D-Xylulose 5-phosphate <=> D-Fructose 6-phosphate + D-Glyceraldehyde 3-phosphate. D-Fructose 6-phosphate + D-Glyceraldehyde 3-phosphate <=> D-Erythrose 4-phosphate + D-Xylulose 5-phosphate (R01067, EC 2.2.1.1). Catalysed by transketolase: tkt1, tkt2.
(9) D-Fructose 6-phosphate <=> alpha-D-Glucose 6-phosphate. alpha-D-Glucose 6-phosphate <=> D-Fructose 6-phosphate (R13199, EC 5.3.1.9). Catalysed by glucose-6-phosphate isomerase: pgi (CT43_CH4901).
(10) alpha-D-Glucose 6-phosphate <=> beta-D-Glucose 6-phosphate (R02739, EC 5.3.1.9). Catalysed by glucose-6-phosphate isomerase: pgi.

Valine/isoleucine biosynthesis, pyruvate => valine / 2-oxobutanoate => isoleucine (module M00019, complete in this genome)
(1) Pyruvate <=> (S)-2-Acetolactate. (S)-2-Acetolactate + CO2 <=> 2 Pyruvate (R00226, EC 2.2.1.6). Catalysed by acetolactate synthase I/II/III large subunit: alsS (CT43_CH0836), ilvB (CT43_CH1326), ilvB2 (CT43_CH1712); acetolactate synthase I/III small subunit: ilvH (CT43_CH1327), CT43_CH1713.
(2) (S)-2-Acetolactate <=> 3-Hydroxy-3-methyl-2-oxobutanoic acid (R05071, EC 1.1.1.86). Catalysed by ketol-acid reductoisomerase: ilvC1 (CT43_CH1328), ilvC2 (CT43_CH1714).
(3) 3-Hydroxy-3-methyl-2-oxobutanoic acid => (R)-2,3-Dihydroxy-3-methylbutanoate. (R)-2,3-Dihydroxy-3-methylbutanoate + NADP+ <=> 3-Hydroxy-3-methyl-2-oxobutanoic acid + NADPH + H+ (R04440, EC 1.1.1.86). Catalysed by ketol-acid reductoisomerase: ilvC1, ilvC2.
* Alternative to steps 2-3: (S)-2-Acetolactate => (R)-2,3-Dihydroxy-3-methylbutanoate. (R)-2,3-Dihydroxy-3-methylbutanoate + NADP+ <=> (S)-2-Acetolactate + NADPH + H+ (R04439, EC 1.1.1.86). Catalysed by ketol-acid reductoisomerase: ilvC1, ilvC2.
(4) (R)-2,3-Dihydroxy-3-methylbutanoate <=> 3-Methyl-2-oxobutanoic acid. (R)-2,3-Dihydroxy-3-methylbutanoate <=> 3-Methyl-2-oxobutanoic acid + H2O (R04441, EC 4.2.1.9). Catalysed by dihydroxy-acid dehydratase: ilvD (CT43_CH1715).
(5) 3-Methyl-2-oxobutanoic acid <=> L-Valine. L-Valine + 2-Oxoglutarate <=> 3-Methyl-2-oxobutanoic acid + L-Glutamate (R01214, EC 2.6.1.42). Catalysed by branched-chain amino acid aminotransferase: ilvE1 (CT43_CH1325), ilvE2 (CT43_CH1711).
(6) New starting compound: 2-Oxobutanoate <=> (S)-2-Aceto-2-hydroxybutanoate. Pyruvate + 2-Oxobutanoate <=> (S)-2-Aceto-2-hydroxybutanoate + CO2 (R08648, EC 2.2.1.6). Catalysed by acetolactate synthase I/II/III large subunit: alsS, ilvB, ilvB2; acetolactate synthase I/III small subunit: ilvH, CT43_CH1713.
(7) (S)-2-Aceto-2-hydroxybutanoate <=> (R)-3-Hydroxy-3-methyl-2-oxopentanoate (R05069, EC 1.1.1.86). Catalysed by ketol-acid reductoisomerase: ilvC1, ilvC2.
(8) (R)-3-Hydroxy-3-methyl-2-oxopentanoate => (R)-2,3-Dihydroxy-3-methylpentanoate. (R)-2,3-Dihydroxy-3-methylpentanoate + NADP+ <=> (R)-3-Hydroxy-3-methyl-2-oxopentanoate + NADPH + H+ (R05068, EC 1.1.1.86). Catalysed by ketol-acid reductoisomerase: ilvC1, ilvC2.
(9) (R)-2,3-Dihydroxy-3-methylpentanoate <=> (S)-3-Methyl-2-oxopentanoic acid. (R)-2,3-Dihydroxy-3-methylpentanoate <=> (S)-3-Methyl-2-oxopentanoic acid + H2O (R05070, EC 4.2.1.9). Catalysed by dihydroxy-acid dehydratase: ilvD.
(10) (S)-3-Methyl-2-oxopentanoic acid <=> L-Isoleucine. L-Isoleucine + 2-Oxoglutarate <=> (S)-3-Methyl-2-oxopentanoic acid + L-Glutamate (R02199, EC 2.6.1.42). Catalysed by branched-chain amino acid aminotransferase: ilvE1, ilvE2.

De novo purine biosynthesis, PRPP + glutamine => IMP (module M00048, complete in this genome)
(1) 5-Phospho-alpha-D-ribose 1-diphosphate + L-Glutamine <=> 5-Phosphoribosylamine. 5-Phosphoribosylamine + Diphosphate + L-Glutamate <=> L-Glutamine + 5-Phospho-alpha-D-ribose 1-diphosphate + H2O (R01072, EC 2.4.2.14). Catalysed by amidophosphoribosyltransferase: purF (CT43_CH0271).
(2) 5-Phosphoribosylamine <=> 5'-Phosphoribosylglycinamide. ATP + 5-Phosphoribosylamine + Glycine <=> ADP + Orthophosphate + 5'-Phosphoribosylglycinamide (R04144, EC 6.3.4.13). Catalysed by phosphoribosylamine---glycine ligase: purD (CT43_CH0275).
(3) 5'-Phosphoribosylglycinamide <=> 5'-Phosphoribosyl-N-formylglycinamide. 10-Formyltetrahydrofolate + 5'-Phosphoribosylglycinamide <=> Tetrahydrofolate + 5'-Phosphoribosyl-N-formylglycinamide (R04325, EC 2.1.2.2). Catalysed by phosphoribosylglycinamide formyltransferase 1: purN (CT43_CH0273).
(4) 5'-Phosphoribosyl-N-formylglycinamide <=> 2-(Formamido)-N1-(5'-phosphoribosyl)acetamidine. ATP + 5'-Phosphoribosyl-N-formylglycinamide + L-Glutamine + H2O <=> ADP + Orthophosphate + 2-(Formamido)-N1-(5'-phosphoribosyl)acetamidine + L-Glutamate (R04463, EC 6.3.5.3). Catalysed by phosphoribosylformylglycinamidine synthase subunit PurS: CT43_CH0268; phosphoribosylformylglycinamidine synthase subunit PurQ / glutaminase: purQ (CT43_CH0269); phosphoribosylformylglycinamidine synthase subunit PurL: purL (CT43_CH0270).
(5) 2-(Formamido)-N1-(5'-phosphoribosyl)acetamidine <=> Aminoimidazole ribotide. ATP + 2-(Formamido)-N1-(5'-phosphoribosyl)acetamidine <=> ADP + Orthophosphate + Aminoimidazole ribotide (R04208, EC 6.3.3.1). Catalysed by phosphoribosylformylglycinamidine cyclo-ligase: purM (CT43_CH0272).
(6) Aminoimidazole ribotide <=> 5-Carboxyamino-1-(5-phospho-D-ribosyl)imidazole. ATP + Aminoimidazole ribotide + HCO3- <=> ADP + Orthophosphate + 5-Carboxyamino-1-(5-phospho-D-ribosyl)imidazole (R07404, EC 6.3.4.18). Catalysed by 5-(carboxyamino)imidazole ribonucleotide synthase: purK (CT43_CH0265).
(7) 5-Carboxyamino-1-(5-phospho-D-ribosyl)imidazole <=> 1-(5-Phospho-D-ribosyl)-5-amino-4-imidazolecarboxylate (R07405, EC 5.4.99.18). Catalysed by 5-(carboxyamino)imidazole ribonucleotide mutase: purE (CT43_CH0264).
(8) 1-(5-Phospho-D-ribosyl)-5-amino-4-imidazolecarboxylate <=> 1-(5'-Phosphoribosyl)-5-amino-4-(N-succinocarboxamide)-imidazole. ATP + 1-(5-Phospho-D-ribosyl)-5-amino-4-imidazolecarboxylate + L-Aspartate <=> ADP + Orthophosphate + 1-(5'-Phosphoribosyl)-5-amino-4-(N-succinocarboxamide)-imidazole (R04591, EC 6.3.2.6). Catalysed by phosphoribosylaminoimidazole-succinocarboxamide synthase: purC (CT43_CH0267).
(9) 1-(5'-Phosphoribosyl)-5-amino-4-(N-succinocarboxamide)-imidazole <=> 1-(5'-Phosphoribosyl)-5-amino-4-imidazolecarboxamide. 1-(5'-Phosphoribosyl)-5-amino-4-(N-succinocarboxamide)-imidazole <=> Fumarate + 1-(5'-Phosphoribosyl)-5-amino-4-imidazolecarboxamide (R04559, EC 4.3.2.2). Catalysed by adenylosuccinate lyase: purB_2 (CT43_CH0266).
(10) 1-(5'-Phosphoribosyl)-5-amino-4-imidazolecarboxamide <=> 1-(5'-Phosphoribosyl)-5-formamido-4-imidazolecarboxamide. 10-Formyltetrahydrofolate + 1-(5'-Phosphoribosyl)-5-amino-4-imidazolecarboxamide <=> Tetrahydrofolate + 1-(5'-Phosphoribosyl)-5-formamido-4-imidazolecarboxamide (R04560, EC 2.1.2.3). Catalysed by phosphoribosylaminoimidazolecarboxamide formyltransferase / IMP cyclohydrolase: purH (CT43_CH0274).
(11) 1-(5'-Phosphoribosyl)-5-formamido-4-imidazolecarboxamide <=> IMP. IMP + H2O <=> 1-(5'-Phosphoribosyl)-5-formamido-4-imidazolecarboxamide (R01127, EC 3.5.4.10). Catalysed by phosphoribosylaminoimidazolecarboxamide formyltransferase / IMP cyclohydrolase: purH.

Methionine salvage pathway (module M00034, complete in this genome)
(1) L-Methionine <=> S-Adenosyl-L-methionine. Orthophosphate + Diphosphate + S-Adenosyl-L-methionine <=> ATP + L-Methionine + H2O (R00177, EC 2.5.1.6). Catalysed by S-adenosylmethionine synthetase: metK (CT43_CH4787), CT43_P127036.
(2) S-Adenosyl-L-methionine <=> S-Adenosylmethioninamine. S-Adenosyl-L-methionine + H+ <=> S-Adenosylmethioninamine + CO2 (R00178, EC 4.1.1.50). Catalysed by S-adenosylmethionine decarboxylase: speD1 (CT43_CH4600), speD2 (CT43_CH5240).
(3) S-Adenosylmethioninamine <=> 5'-Methylthioadenosine. S-Adenosylmethioninamine + Putrescine <=> 5'-Methylthioadenosine + Spermidine (R01920, EC 2.5.1.16). Catalysed by spermidine synthase: speE (CT43_CH5239), speE (CT43_CH5410).
(4) 5'-Methylthioadenosine <=> 5-Methylthio-D-ribose. 5'-Methylthioadenosine + H2O <=> Adenine + 5-Methylthio-D-ribose (R01401, EC 3.2.2.9). Catalysed by adenosylhomocysteine nucleosidase: CT43_CH2487, CT43_CH2861, CT43_CH3236, CT43_CH4391.
(5) 5-Methylthio-D-ribose <=> S-Methyl-5-thio-D-ribose 1-phosphate. ATP + 5-Methylthio-D-ribose <=> ADP + S-Methyl-5-thio-D-ribose 1-phosphate (R04143, EC 2.7.1.100). Catalysed by 5-methylthioribose kinase: CT43_CH0323, mtnK (CT43_CH4039).
* Alternative to steps 4-5: 5'-Methylthioadenosine <=> S-Methyl-5-thio-D-ribose 1-phosphate. 5'-Methylthioadenosine + Orthophosphate <=> Adenine + S-Methyl-5-thio-D-ribose 1-phosphate (R01402, EC 2.4.2.28). Catalysed by purine-nucleoside/S-methyl-5'-thioadenosine phosphorylase / adenosine deaminase: CT43_CH3902.
(6) S-Methyl-5-thio-D-ribose 1-phosphate <=> S-Methyl-5-thio-D-ribulose 1-phosphate (R04420, EC 5.3.1.23). Catalysed by methylthioribose-1-phosphate isomerase: CT43_CH0324, mtnA (CT43_CH4038).
(7) S-Methyl-5-thio-D-ribulose 1-phosphate <=> 2,3-Diketo-5-methylthiopentyl-1-phosphate. S-Methyl-5-thio-D-ribulose 1-phosphate <=> 2,3-Diketo-5-methylthiopentyl-1-phosphate + H2O (R07392, EC 4.2.1.109). Catalysed by methylthioribulose-1-phosphate dehydratase: CT43_CH1262, mtnB (CT43_CH4044).
(8) 2,3-Diketo-5-methylthiopentyl-1-phosphate <=> 2-Hydroxy-3-keto-5-methylthiopentenyl-1-phosphate (R07393, EC 5.3.2.5). Catalysed by 2,3-diketo-5-methylthiopentyl-1-phosphate enolase: mtnW (CT43_CH4042).
(9) 2-Hydroxy-3-keto-5-methylthiopentenyl-1-phosphate <=> 1,2-Dihydroxy-5-(methylthio)pent-1-en-3-one. 2-Hydroxy-3-keto-5-methylthiopentenyl-1-phosphate + H2O <=> 1,2-Dihydroxy-5-(methylthio)pent-1-en-3-one + Orthophosphate (R07394, EC 3.1.3.87). Catalysed by 2-hydroxy-3-keto-5-methylthiopentenyl-1-phosphate phosphatase: mtnX (CT43_CH4043).
(10) 1,2-Dihydroxy-5-(methylthio)pent-1-en-3-one <=> 4-Methylthio-2-oxobutanoic acid. 1,2-Dihydroxy-5-(methylthio)pent-1-en-3-one + Oxygen <=> 4-Methylthio-2-oxobutanoic acid + Formate (R07364, EC 1.13.11.54). Catalysed by 1,2-dihydroxy-3-keto-5-methylthiopentene dioxygenase: CT43_CH4045.
(11) 4-Methylthio-2-oxobutanoic acid => L-Methionine. L-Glutamine + 4-Methylthio-2-oxobutanoic acid <=> 2-Oxoglutaramate + L-Methionine (R12507, EC 2.6.1.117). Catalysed by L-glutamine---4-(methylsulfanyl)-2-oxobutanoate aminotransferase: CT43_CH4041.

Glycolysis (Embden-Meyerhof pathway), glucose => pyruvate (module M00001, complete in this genome)
(1) alpha-D-Glucose <=> alpha-D-Glucose 6-phosphate. ATP + alpha-D-Glucose <=> ADP + alpha-D-Glucose 6-phosphate (R01786, EC 2.7.1.2). Catalysed by glucokinase: glcK (CT43_CH4279).
(2) alpha-D-Glucose 6-phosphate <=> D-Fructose 6-phosphate. Reaction R13199 (pgi), as in step 9 of module M00004.
(3) D-Fructose 6-phosphate <=> D-Fructose 1,6-bisphosphate. ATP + D-Fructose 6-phosphate <=> ADP + D-Fructose 1,6-bisphosphate (R00756, EC 2.7.1.11). Catalysed by 6-phosphofructokinase 1: pfkA (CT43_CH4619).
(4) D-Fructose 1,6-bisphosphate <=> Glycerone phosphate + D-Glyceraldehyde 3-phosphate (R01068, EC 4.1.2.13). Catalysed by fructose-bisphosphate aldolase, class II: fba2 (CT43_CH5375).
